A KEGG organism pathway
Organism: Pleuronectes platessa (European plaice) (Eukaryotes > Animals > Fishes > other Teleostei)
The steps and any description are KEGG's general ones. This genome's genes are matched to them by orthology.

Reactions
  Sulfate => Adenylyl sulfate. ATP + Sulfate <=> Diphosphate + Adenylyl sulfate (R00529, EC 2.7.7.4). Catalysed by 3'-phosphoadenosine 5'-phosphosulfate synthase: papss1 (128436785), 128453621.
  Adenylyl sulfate => 3'-Phosphoadenylyl sulfate. ATP + Adenylyl sulfate <=> ADP + 3'-Phosphoadenylyl sulfate (R00509, EC 2.7.1.25). Catalysed by 3'-phosphoadenosine 5'-phosphosulfate synthase: papss1, 128453621.

This pathway is Sulfur cycle - Pleuronectes platessa (European plaice).
KEGG pathway pplt01320
Class: Pathway map
